GCF_964250425.1 (pascalaldo/bigg_models_data): genome-scale metabolic model of an organism or community that the file does not name
File GCF_964250425.1.xml in the GitHub repository pascalaldo/bigg_models_data.

The model has 1355 reactions, 856 metabolites and 906 genes. Metabolites by compartment: cytosol 590, extracellular space 181, periplasm 85.
The model file names no subsystems; reactions are grouped by the subsystem or pathway that their identifiers have in BiGG, VMH, KEGG or MetaCyc, so a group may be only a fragment of its pathway.

Subsystems (reactions, genes):
- Reactions with no subsystem: 191, 8
- Transport: 122, 172
- Nucleotide Salvage Pathway: 89, 82
- Cofactor and Prosthetic Group Biosynthesis: 82, 79
- Alternate Carbon Metabolism: 80, 115
- Transport, Inner Membrane: 53, 57
- Nucleotide Metabolism: 42, 13
- Transport, extracellular: 30, 52
- Amino Acid Metabolism: 28, 6
- Inorganic Ion Transport and Metabolism: 28, 20
- Transport, Outer Membrane Porin: 27, 2
- Glycolysis / Gluconeogenesis: 25, 39
- Purine and Pyrimidine Biosynthesis: 22, 31
- Methionine Metabolism: 19, 24
- Pyrimidine metabolism: 19, 7
- Arginine and proline metabolism: 18, 18
- Tyrosine, Tryptophan, and Phenylalanine Metabolism: 18, 23
- Valine, leucine, and isoleucine metabolism: 17, 15
- Cell Envelope Biosynthesis: 17, 23
- Murein Recycling: 15, 11
- Pentose phosphate pathway: 14, 41
- Pyruvate metabolism: 13, 26
- Cofactor and Prosthetic Group Metabolism: 13, 16
- Threonine and Lysine Metabolism: 13, 20
- Butanoate metabolism: 12, 9
- Transport, Outer Membrane: 12, 0
- ATP-driven transport: 12, 20
- Histidine metabolism: 11, 13
- Glycerophospholipid metabolism: 11, 9
- Murein Biosynthesis: 11, 6
- Secondary transporters: 10, 7
- Starch and sucrose metabolism: 9, 11
- Alanine and Aspartate Metabolism: 9, 16
- Carbohydrates and related molecules: 9, 7
- Glycine and Serine Metabolism: 9, 16
- Carbohydrate Metabolism: 8, 9
- Fructose and mannose metabolism: 8, 12
- Transport, ABC system: 8, 3
- Citric Acid Cycle: 7, 6
- Nucleotides and nucleic acids: 7, 3
- Purine metabolism: 7, 4
- Oxidative Phosphorylation: 7, 17
- Amino acids and related molecules: 7, 7
- PEP-dependent transporter: 6, 25
- Folate Metabolism: 6, 5
- Glutamate metabolism: 6, 12
- Metabolite Repair: 6, 1
- Central Metabolism: 5, 4
- Membrane Lipid Metabolism: 5, 11
- Cysteine Metabolism: 5, 13
- Phenylalanine, tyrosine and tryptophan biosynthesis: 5, 4
- Alternate Carbon and Nitrogen source, Dipeptide Metabolism: 5, 1
- Transport of unknown mechanism: 5, 0
- Fatty Acid Degradation: 4, 1
- PHAs Metabolism: 4, 0
- Lysine biosynthesis: 4, 3
- Galactose metabolism: 4, 5
- Exchange and demand reactions: 3, 0
- Lipids: 3, 1
- Riboflavin metabolism: 3, 5
- Nucleotides: 3, 2
- Stickland Reaction: 3, 3
- Glycerolipid metabolism: 3, 3
- Glycine, serine and threonine metabolism: 3, 2
- Nicotinate and nicotinamide metabolism: 3, 2
- Cell Envelope Biosynthesis, Cellulose Metabolism: 3, 0
- Oxidoreduction of electron transfer metabolites: 3, 4
- NAD Metabolism: 3, 5
- Valine, leucine and isoleucine degradation: 3, 3
- Lipid Metabolism: 3, 3
- Anaplerotic Reactions: 3, 3
- Cell Wall/Membrane/Envelope Metabolism: 3, 3
- Phosphonate and phosphate metabolism: 3, 4
- Energy Production and Conversion: 2, 2
- aminophosphonate metabolism: 2, 1
- Vitamin B12 and protoheme metabolism: 2, 1
- Aromatic Compound degradation: 2, 0
- ROS Detoxification: 2, 2
- Alternate Carbon and Nitrogen source, Amines and Polyamines Metabolism: 2, 1
- Folate biosynthesis: 2, 0
- Iron uptake and metabolism: 2, 0
- Alternate Carbon source: 2, 4
- Glyoxylate Metabolism: 2, 3
- Nitrite metabolism: 2, 1
- Amino acid metabolism: Valine, Leucine and Isoleucine biosynthesis: 2, 1
- Mannitol Metabolism: 2, 1
- Biomass and maintenance functions: 2, 1
- Aminosugar metabolism: 2, 1
- Alternate Carbon: 1, 1
- Fatty Acid Metabolism: 1, 1
- Pantothenate and CoA biosynthesis: 1, 0
- Aromatic Acid Breakdown: 1, 1
- Alternate Carbon, Butanediol Metabolism: 1, 2
- Coenzymes and prosthetic groups: 1, 1
- Purine metabolism (De novo): 1, 1
- IMP Biosynthesis: 1, 1
- Cofactor and Prosthetic Group Biosynthesis, Pantothenate and CoA Biosynthesis: 1, 1
- Lysine degradation: 1, 0
- Energy Metabolism: 1, 1
- Transport, solvent extrusion: 1, 1
- Phosphate and sulfur: 1, 0
- Membrane bioenergetics: 1, 1
- Putative Transporters: 1, 1
- Glutathione metabolism: 1, 1
- Glyoxylate and dicarboxylate metabolism: 1, 1
- Citrate cycle (TCA cycle): 1, 1
- Fatty acid synthesis: 1, 4
- Terpenoid backbone biosynthesis: 1, 1
- Methylglyoxal Metabolism: 1, 0
- Inositol phosphate metabolism: 1, 0
- Inositol Metabolism: 1, 0
- Sulfur metabolism: 1, 0
- Cofactor biosynthesis: Folate biosynthesis: 1, 1
- beta-Alanine metabolism: 1, 1
- Other: 1, 0
- Nitrogen metabolism: 1, 1
- TCA cycle: 1, 1
- Vitamins and Cofactor Biosynthesis: 1, 1
- CoA Biosynthesis: 1, 1
- Translation: 1, 1
- Raffinose Metabolism: 1, 1
- Alanine, aspartate and glutamate metabolism: 1, 1
- Thiamine metabolism: 1, 0
- Tryptophan metabolism: 1, 1
- Amino sugar and nucleotide sugar metabolism: 1, 1
- Channel-type facilitator: 1, 3

Biomass reaction Biomass reaction: 0.000223 10-Formyltetrahydrofolate + 0.513689 L-Alanine + 0.000223 S-Adenosyl-L-methionine + 0.295792 L-Arginine + 0.241055 L-Asparagine + 0.241055 L-Aspartate + 54.1248 ATP + 0.005205 Calcium + 0.005205 Chloride + 0.000576 Coenzyme A + 0.0001 Co2+ + 0.133508 CTP + 0.000709 Copper + 0.09158 L-Cysteine + 0.026166 DATP + 0.027017 DCTP + 0.027017 DGTP + 0.026166 DTTP + 0.000223 Flavin adenine dinucleotide oxidized + 0.006715 Fe2+ + 0.007808 Iron (Fe3+) + 0.26316 L-Glutamine + 0.26316 L-Glutamate + 0.612638 Glycine + 0.215096 GTP + 48.6015 H2O + 0.094738 L-Histidine + 0.290529 L-Isoleucine + 0.195193 Potassium + 0.450531 L-Leucine + 0.343161 L-Lysine + 0.153686 L-Methionine + 0.008675 Magnesium + 0.000223 5,10-Methylenetetrahydrofolate + 0.000691 Manganese + 0.0001 Menaquinol 8 + 0.001831 Nicotinamide adenine dinucleotide + 0.000447 Nicotinamide adenine dinucleotide phosphate + 0.185265 L-Phenylalanine + 0.221055 L-Proline + 0.000223 Pyridoxal 5'-phosphate + 0.000223 Riboflavin C17H20N4O6 + 0.215792 L-Serine + 0.004338 Sulfate + 0.000223 5,6,7,8-Tetrahydrofolate + 0.000223 Thiamine diphosphate + 0.253687 L-Threonine + 0.056843 L-Tryptophan + 0.137896 L-Tyrosine + 0.1 Undecaprenyl-diphospho-N-acetylmuramoyl-(N-acetylglucosamine)-L-ala-D-glu-meso-2,6-diaminopimeloyl-D-ala-D-ala + 0.144104 UTP + 0.423162 L-Valine + 0.000341 Zinc => 53.95 ADP + 53.95 H+ + 53.9457 Phosphate + 0.773903 Diphosphate